Path2Models BMID000000142466: Inositol phosphate metabolism
Organism: Staphylococcus aureus (strain 04-02981)
5 reactions and 4 genes.
The model assigns no subsystems; reactions are grouped by the KEGG pathway of their KEGG reaction, so a group may be only a fragment of its pathway. Arrows are two-way because the pipeline did not curate directions.

1. D-glyceraldehyde-3-phosphate aldose-ketose-isomerase, EC 5.3.1.1
   glycerone phosphate ⇌ D-glyceraldehyde 3-phosphate  (intracellular)
   Genes: SA2981_0752
   KEGG R01015

2. 1D-myo-Inositol 3-phosphate phosphohydrolase, EC 3.1.3.25
   H2O + 1D-myo-inositol 3-phosphate(2-) ⇌ myo-inositol + phosphate  (intracellular)
   Genes: SA2981_1064
   KEGG R01187

3. 1D-myo-Inositol 4-phosphate phosphohydrolase, EC 3.1.3.25
   H2O + 1D-myo-inositol 4-phosphate(2-) ⇌ myo-inositol + phosphate  (intracellular)
   Genes: SA2981_1064
   KEGG R01186

4. 1D-myo-Inositol 1-phosphate phosphohydrolase, EC 3.1.3.25
   H2O + 1D-myo-inositol 1-phosphate(2-) ⇌ myo-inositol + phosphate  (intracellular)
   Genes: SA2981_1064
   KEGG R01185

5. 1-Phosphatidyl-D-myo-inositol inositolphosphohydrolase, EC 3.1.4.3, 4.6.1.13
   H2O + a 1-phosphatidyl-1D-myo-inositol ⇌ 1,2-diacyl-sn-glycerol + 1D-myo-inositol 1-phosphate(2-)  (intracellular)
   Genes: SA2981_1965 or SA2981_0095
   KEGG R03332